Reactions with no subsystem in an organism or community that the file does not name (part 5 of 7)
Subsystem of eciCHO3595_unblocked (LewisLabUCSD/iCHO3K), a genome-scale metabolic model of an organism or community that the file does not name. It holds 1043 reactions and 1308 genes.

reaction | equation | compartment | EC | gene rule | PMID
FACOAL220x: fatty-acid--CoA ligase (n-C22:0) | coenzyme a + atp c10h12n5o13p3 + behenate, docosanoate → diphosphate + amp c10h12n5o7p + docosanoyl coenzyme a | peroxisome | - | G_100751492 or G_100752583 or G_100754190 or G_100754190 or G_100760496 or G_100762894 or G_100772169 or G_100773126 or G_100773264 or G_100773414 | -
FACOAL224x: fatty-acid--CoA ligase (n-C22:4) | coenzyme a + atp c10h12n5o13p3 + adrenic acid; 7z,10z,13z,16z-docosatetraenoic acid → diphosphate + adrenyl coenzyme a + amp c10h12n5o7p | peroxisome | - | G_100751492 or G_100752583 or G_100754190 or G_100754190 or G_100760496 or G_100762894 or G_100772169 or G_100773126 or G_100773264 or G_100773414 | -
FACOAL226x: fatty-acid--CoA ligase (n-C22:6) | coenzyme a + atp c10h12n5o13p3 + cervonic acid, c22:6 n-3 → diphosphate + amp c10h12n5o7p + cervonyl coenzyme a | peroxisome | - | G_100752583 or G_100751492 | -
FACOAL240x: fatty-acid--CoA ligase (n-C24:0) | coenzyme a + atp c10h12n5o13p3 + lignocerate; tetracosanoic acid → diphosphate + amp c10h12n5o7p + Lignoceroyl coenzyme A | peroxisome | - | G_100764604 or G_100774950 or G_100773126 or G_100773414 or G_100754190 or G_100752129 or G_100765865 or G_100765567 or G_100774029 | -
FAE2031: fatty-acyl-CoA elongase (n-C20:31CoA) | proton + gamma-linolenoyl-coa + malonyl-coa → co2 + coenzyme a + 3-oxo-dihomo-gama-linolenoyl-coa | endoplasmic reticulum | - | G_100754940 or G_100753555 | -
HSD2031: Hydroxysteroid 17-Beta Dehydrogenase 2 (n-C20:31CoA) | proton + nicotinamide adenine dinucleotide phosphate - reduced + 3-oxo-dihomo-gama-linolenoyl-coa ⇌ nicotinamide adenine dinucleotide phosphate + 3(s)-hydroxy-dihomo-gama-linolenoyl coenzyme a | endoplasmic reticulum | - | G_100751291 | -
HACD2031: Hydroxy-Acyl-CoA Dehydrogenase (n-C20:31CoA) | 3(s)-hydroxy-dihomo-gama-linolenoyl coenzyme a ⇌ h2o + (2E,8Z,11Z,14Z)-icosatetraenoyl-CoA(4-) | endoplasmic reticulum | - | G_100752449 or G_100765668 or G_100772448 or G_100774830 | -
FAE2042: fatty-acyl-CoA elongase (n-C20:4CoA) | proton + stearidonyl coenzyme a + malonyl-coa → co2 + coenzyme a + 3-oxo-eicosa-8,11,14,17-all-cis-tetraenoyl-coa | endoplasmic reticulum | - | G_100753555 | -
HSD2042: Hydroxysteroid 17-Beta Dehydrogenase 2 (n-C20:4CoA) | proton + nicotinamide adenine dinucleotide phosphate - reduced + 3-oxo-eicosa-8,11,14,17-all-cis-tetraenoyl-coa ⇌ nicotinamide adenine dinucleotide phosphate + 3(s)-hydroxy-all-cis-8,11,14,17-eicosatetraenoyl-coa | endoplasmic reticulum | - | G_100751291 | -
HACD2042: Hydroxy-Acyl-CoA Dehydrogenase (n-C20:4CoA) | 3(s)-hydroxy-all-cis-8,11,14,17-eicosatetraenoyl-coa ⇌ h2o + eicosa-2e,8z,11z,14z,17z-pentaenoyl-coa | endoplasmic reticulum | - | G_100752449 or G_100765668 or G_100772448 or G_100774830 | -
RE3106R | proton + nicotinamide adenine dinucleotide phosphate - reduced + eicosa-2e,8z,11z,14z,17z-pentaenoyl-coa ⇌ nicotinamide adenine dinucleotide phosphate + eicosatetranoyl coenzyme a | endoplasmic reticulum | - | G_100761652 | -
DESAT20_5: fatty acyl-CoA desaturase (n-C20:4CoA -> n-C20:5CoA) | o2 + 2 proton + eicosatetranoyl coenzyme a + 2 ferrocytochrome b5 → 2 h2o + timnodonyl coenzyme a + 2 ferricytochrome b5 | endoplasmic reticulum | - | G_100773095 | -
FCYTOB5OXRr: NADH:ferricytochrome-b5 oxidoreductase | nicotinamide adenine dinucleotide - reduced + 2 ferricytochrome b5 → proton + nicotinamide adenine dinucleotide + 2 ferrocytochrome b5 | endoplasmic reticulum | - | G_100773531 or G_100752211 or G_100765093 | -
DESAT16_1: palmitoyl-CoA desaturase (n-C16:0CoA -> n-C16:1CoA) | o2 + 2 proton + 2 ferrocytochrome b5 + palmitoyl-coa (n-c16:0coa) → 2 h2o + 2 ferricytochrome b5 + hexadec-2-enoyl-CoA | endoplasmic reticulum | - | G_100768175 | -
FCYTOB5OXRyr: NADPH:ferricytochrome-b5 oxidoreductase | nicotinamide adenine dinucleotide phosphate - reduced + 2 ferricytochrome b5 → proton + nicotinamide adenine dinucleotide phosphate + 2 ferrocytochrome b5 | endoplasmic reticulum | - | G_100760537 | -
DESAT18_1: stearoyl-CoA desaturase (n-C18:0CoA -> n-C18:1CoA) | o2 + 2 proton + stearoyl-coa (n-c18:0coa) + 2 ferrocytochrome b5 → 2 h2o + 9-octadecenoyl-coa; cis-9-octadecenoyl-coa + 2 ferricytochrome b5 | endoplasmic reticulum | - | G_100768175 or G_100772984 | -
FAE201: fatty-acyl-CoA elongase (n-C20:1CoA) | proton + 9-octadecenoyl-coa; cis-9-octadecenoyl-coa + malonyl-coa → co2 + coenzyme a + (11Z)-3-oxoicosa-11-enoyl-CoA | endoplasmic reticulum | - | G_100753555 or G_100763438 | -
SOAT3: EC:2.3.1.26 | chsterol c + 9-octadecenoyl-coa; cis-9-octadecenoyl-coa → coenzyme a + cholesterol-ester-ol | endoplasmic reticulum | - | G_100689317 or G_100752385 | -
r1177: EC:3.1.1.13 | h2o + cholesterol-ester-ol → proton + chsterol c + octadecenoate (n-c18:1) | endoplasmic reticulum | - | G_100689317 or G_100752385 or G_100759060 or G_100771549 | -
r1164: EC:2.3.1.26 | chsterol c + palmitoyl-coa (n-c16:0coa) → coenzyme a + cholesterol-ester-palm | endoplasmic reticulum | - | G_100689317 or G_100752385 | -
r1172: EC:3.1.1.13 | h2o + cholesterol-ester-palm → proton + chsterol c + hexadecanoate (n-c16:0) | endoplasmic reticulum | - | G_100759060 or G_100771549 | -
r1165: EC:2.3.1.26 | chsterol c + trans-hexadec-2-enoyl-coa → coenzyme a + cholesterol-ester-palmn | endoplasmic reticulum | - | G_100689317 or G_100752385 | -
r1174: EC:3.1.1.13 | h2o + cholesterol-ester-palmn → proton + chsterol c + hexadecenoate (n-c16:1) | endoplasmic reticulum | - | G_100759060 or G_100771549 or G_100689317 or G_100752385 | -
r1166: Sterol O-Acyltransferase | chsterol c + stearoyl-coa (n-c18:0coa) → coenzyme a + cholest-5-en-3beta-yl octadecanoate | endoplasmic reticulum | - | G_100689317 or G_100752385 | -
r1175: Sterol Esterase | h2o + cholest-5-en-3beta-yl octadecanoate → proton + chsterol c + octadecanoate (n-c18:0) | endoplasmic reticulum | - | G_100759060 or G_100771549 | -
r1167: EC:2.3.1.26 | chsterol c + octadecenoyl-coa (n-c18:1coa) → coenzyme a + cholesterol-ester-ol | endoplasmic reticulum | - | G_100689317 or G_100752385 | -
r1168: EC:2.3.1.26 | chsterol c + linoleic coenzyme a → coenzyme a + Cholesteryl linoleate | endoplasmic reticulum | - | G_100689317 or G_100752385 | -
r1179: EC:3.1.1.13 | h2o + Cholesteryl linoleate → proton + chsterol c + Linoleic Acid | endoplasmic reticulum | - | G_100689317 or G_100752385 or G_100759060 or G_100771549 | -
r1169: EC:2.3.1.26 | chsterol c + gamma-linolenoyl-coa → coenzyme a + cholesterol-ester-ala | endoplasmic reticulum | - | G_100689317 or G_100752385 | -
r1181: EC:3.1.1.13 | h2o + cholesterol-ester-ala → proton + chsterol c + alpha-linolenic acid, c18:3, n-3 | endoplasmic reticulum | - | G_100689317 or G_100752385 or G_100759060 or G_100771549 | -
r1170: EC:2.3.1.26 | chsterol c + gamma-linolenoyl-coa → coenzyme a + cholesterol-ester-gla | endoplasmic reticulum | - | G_100689317 or G_100752385 | -
r1182: EC:3.1.1.13 | h2o + cholesterol-ester-gla → proton + chsterol c + gamma-linolenic acid | endoplasmic reticulum | - | G_100689317 or G_100752385 or G_100759060 or G_100771549 | -
r1171: EC:2.3.1.26 | chsterol c + c20:4-coa → coenzyme a + cholesteryl arachidonate, cholesterol-ester (20:4, delta 5,8,11,14) | endoplasmic reticulum | - | G_100689317 or G_100752385 | -
r1183: EC:3.1.1.13 | h2o + cholesteryl arachidonate, cholesterol-ester (20:4, delta 5,8,11,14) → proton + chsterol c + arachidonic acid | endoplasmic reticulum | - | G_100689317 or G_100752385 or G_100759060 or G_100771549 | -
OCDCEAOCDE9ECOA_r: EC:6.2.1.3 | coenzyme a + atp c10h12n5o13p3 + octadecenoate (n-c18:1) → amp c10h12n5o7p + diphosphate + 9-octadecenoyl-coa; cis-9-octadecenoyl-coa | endoplasmic reticulum | - | G_100773414 or G_100774029 or G_100752129 or G_100765865 or G_100751492 or G_100754190 or G_100752583 | -
DESAT20_4: fatty acyl-CoA desaturase (n-C20:3CoA -> n-C20:4CoA) | o2 + 2 proton + dihomo-gamma-linolenyl coenzyme a + 2 ferrocytochrome b5 → 2 h2o + c20:4-coa + 2 ferricytochrome b5 | endoplasmic reticulum | - | G_100773095 | -
FAE224: fatty-acyl-CoA elongase (n-C22:4CoA) | proton + c20:4-coa + malonyl-coa → co2 + coenzyme a + 3-oxo-cis-15-tetracosaenoyl-coa | endoplasmic reticulum | - | G_100753555 or G_100764278 | -
RE3151R | proton + c20:4-coa + malonyl-coa → co2 + coenzyme a + (7Z,10Z,13Z,16Z)-3-oxodocosatetraenoyl-CoA(4-) | endoplasmic reticulum | - | G_100767465 or G_100764278 or G_100774317 or G_100774858 or G_100753555 or G_100763438 or G_100754940 | -
RE3152R | proton + nicotinamide adenine dinucleotide phosphate - reduced + (7Z,10Z,13Z,16Z)-3-oxodocosatetraenoyl-CoA(4-) ⇌ nicotinamide adenine dinucleotide phosphate + 3(s)-hydroxy-docosa-7,10,13,16-all-cis-tetraenoyl-coa | endoplasmic reticulum | - | G_100761652 | -
RE3153R | 3(s)-hydroxy-docosa-7,10,13,16-all-cis-tetraenoyl-coa ⇌ h2o + 2e,7z,10z,13z,16z-docosapentaenoyl-coa | endoplasmic reticulum | - | G_100754698 | -
HACD224: Hydroxy-Acyl-CoA Dehydrogenase (n-C22:4CoA) | 3(s)-hydroxy-cis-15-tetracosaenoyl-coa ⇌ h2o + 2e,7z,10z,13z,16z-docosapentaenoyl-coa | endoplasmic reticulum | - | G_100752449 or G_100765668 or G_100772448 or G_100774830 | -
TECR224: Trans-2,3-Enoyl-CoA Reductase (n-C22:4CoA) | proton + nicotinamide adenine dinucleotide phosphate - reduced + 2e,7z,10z,13z,16z-docosapentaenoyl-coa ⇌ nicotinamide adenine dinucleotide phosphate + adrenyl coenzyme a | endoplasmic reticulum | - | G_100761652 or G_100767329 | -
FAE244: fatty-acyl-CoA elongase (n-C24:4CoA) | proton + adrenyl coenzyme a + malonyl-coa → co2 + coenzyme a + 3-oxo-tetracosa-9,12,15,18-all-cis-tetraenoyl-coa | endoplasmic reticulum | - | G_100767465 or G_100754940 or G_100753555 or G_100774858 or G_100774317 or G_100764278 or G_100763438 | -
DESAT24_51: fatty acyl-CoA desaturase (n-C24:4CoA -> n-C24:5CoA) | o2 + 2 proton + tetracosatetraenoyl coenzyme a + 2 ferrocytochrome b5 → 2 h2o + tetracosapentaenoyl coenzyme a, n-6 + 2 ferricytochrome b5 | endoplasmic reticulum | - | G_100757464 or G_100757171 | -
DESAT24_6: fatty acyl-CoA desaturase (n-C24:5CoA -> n-C24:6CoA) | o2 + 2 proton + tetracosapentaenoyl coenzyme a, n-3 + 2 ferrocytochrome b5 → 2 h2o + tetracosahexaenoyl coenzyme a + 2 ferricytochrome b5 | endoplasmic reticulum | - | G_100757464 or G_100757171 | -
FAE225: fatty-acyl-CoA elongase (n-C22:5CoA) | proton + timnodonyl coenzyme a + malonyl-coa → co2 + coenzyme a + 3-oxo-docosa-7,10,13,16,19-all-cis-pentaenoyl-coa | endoplasmic reticulum | - | G_100753555 or G_100764278 | -
HSD225: Hydroxysteroid 17-Beta Dehydrogenase 2 (n-C22:5CoA) | proton + nicotinamide adenine dinucleotide phosphate - reduced + 3-oxo-docosa-7,10,13,16,19-all-cis-pentaenoyl-coa ⇌ nicotinamide adenine dinucleotide phosphate + 3(s)-hydroxy-docosa-7,10,13,16,19-all-cis-pentaenoyl-coa | endoplasmic reticulum | - | G_100751291 | -
HACD205: Hydroxy-Acyl-CoA Dehydrogenase (n-C22:5CoA) | 3(s)-hydroxy-docosa-7,10,13,16,19-all-cis-pentaenoyl-coa ⇌ h2o + 2-trans-7,10,13,16,19-all-cis-docosahexaenoyl-coa | endoplasmic reticulum | - | G_100752449 or G_100765668 or G_100772448 or G_100774830 | -
RE3119R | proton + nicotinamide adenine dinucleotide phosphate - reduced + 2-trans-7,10,13,16,19-all-cis-docosahexaenoyl-coa ⇌ nicotinamide adenine dinucleotide phosphate + clupanodonyl coa | endoplasmic reticulum | - | G_100761652 | -
FAE245: fatty-acyl-CoA elongase (n-C24:5CoA) | proton + clupanodonyl coa + malonyl-coa → co2 + coenzyme a + 3-oxo-(9z,12z,15z,18z,21z)-tetracosapentaenoyl-coa | endoplasmic reticulum | - | G_100764278 | -
HSD245: Hydroxysteroid 17-Beta Dehydrogenase 2 (n-C24:5CoA) | proton + nicotinamide adenine dinucleotide phosphate - reduced + 3-oxo-(9z,12z,15z,18z,21z)-tetracosapentaenoyl-coa ⇌ nicotinamide adenine dinucleotide phosphate + 3r-hydroxy-(9z,12z,15z,18z,21z)-tetracosapentaenoyl-coa | endoplasmic reticulum | - | G_100751291 | -
HACD245: Hydroxy-Acyl-CoA Dehydrogenase (n-C24:5CoA) | 3r-hydroxy-(9z,12z,15z,18z,21z)-tetracosapentaenoyl-coa ⇌ h2o + (2e,9z,12z,15z,18z,21z)-tetracosahexaenoyl-coa | endoplasmic reticulum | - | G_100752449 or G_100765668 or G_100772448 or G_100774830 | -
TECR245: Trans-2,3-Enoyl-CoA Reductase (n-C24:5CoA) | proton + nicotinamide adenine dinucleotide phosphate - reduced + (2e,9z,12z,15z,18z,21z)-tetracosahexaenoyl-coa ⇌ nicotinamide adenine dinucleotide phosphate + tetracosapentaenoyl coenzyme a, n-3 | endoplasmic reticulum | - | G_100761652 or G_100767329 | -
RE3170R | proton + eicosatetranoyl coenzyme a + malonyl-coa → co2 + coenzyme a + 3-oxo-docosa-10,13,16,19-all-cis-tetraenoyl coenzyme a | endoplasmic reticulum | - | G_100767465 or G_100764278 or G_100774317 or G_100774858 or G_100753555 or G_100763438 or G_100754940 | -
RE3171R | proton + nicotinamide adenine dinucleotide phosphate - reduced + 3-oxo-docosa-10,13,16,19-all-cis-tetraenoyl coenzyme a ⇌ nicotinamide adenine dinucleotide phosphate + 3(s)-hydroxy-docosa-10,13,16,19-all-cis-tetraenoyl coenzyme a | endoplasmic reticulum | - | G_100761652 | -
RE3172R | 3(s)-hydroxy-docosa-10,13,16,19-all-cis-tetraenoyl coenzyme a ⇌ h2o + trans,cis,cis,cis,cis-2,10,13,16,19-docosapentaenoyl coenzyme a | endoplasmic reticulum | - | G_100754698 | -
RE3169R | proton + nicotinamide adenine dinucleotide phosphate - reduced + trans,cis,cis,cis,cis-2,10,13,16,19-docosapentaenoyl coenzyme a ⇌ nicotinamide adenine dinucleotide phosphate + 10z,13z,16z,19z-docosatetraenoyl coenzyme a | endoplasmic reticulum | - | G_100761652 | -
RE3174R | proton + 10z,13z,16z,19z-docosatetraenoyl coenzyme a + malonyl-coa → co2 + coenzyme a + 3-oxo-tetracosa-12,15,18,21-all-cis-tetraenoyl-coa | endoplasmic reticulum | - | G_100767465 or G_100764278 or G_100774317 or G_100774858 or G_100753555 or G_100763438 or G_100754940 | -
RE3175R | proton + nicotinamide adenine dinucleotide phosphate - reduced + 3-oxo-tetracosa-12,15,18,21-all-cis-tetraenoyl-coa ⇌ nicotinamide adenine dinucleotide phosphate + 3(s)-hydroxy-tetracosa-12,15,18,21-all-cis-tetraenoyl-coa | endoplasmic reticulum | - | G_100761652 | -
FAE241: fatty-acyl-CoA elongase (n-C24:1CoA) | proton + Docosenoyl-CoA + malonyl-coa → co2 + coenzyme a + 3-oxo-docosa-7,10,13,16-all-cis-tetraenoyl-coa | endoplasmic reticulum | - | G_100767465 | -
HSD241: Hydroxysteroid 17-Beta Dehydrogenase 2 (n-C24:1CoA) | proton + nicotinamide adenine dinucleotide phosphate - reduced + 3-oxo-docosa-7,10,13,16-all-cis-tetraenoyl-coa ⇌ nicotinamide adenine dinucleotide phosphate + (3R,15Z)-3-hydroxytetracosenoyl-CoA(4-) | endoplasmic reticulum | - | G_100751291 | -
HACD241: Hydroxy-Acyl-CoA Dehydrogenase (n-C24:1CoA) | (3R,15Z)-3-hydroxytetracosenoyl-CoA(4-) ⇌ h2o + trans,cis-2,15-tetracosadienoyl-coa | endoplasmic reticulum | - | G_100752449 or G_100765668 or G_100772448 or G_100774830 | -
HACD180: Hydroxy-Acyl-CoA Dehydrogenase (n-C18:0CoA) | 3-hydroxyoctadecanoyl-coa(4-) ⇌ h2o + trans-octadec-2-enoyl-coa | endoplasmic reticulum | - | G_100765668 or G_100772448 | -
TECR180: Trans-2,3-Enoyl-CoA Reductase (n-C18:0CoA) | proton + nicotinamide adenine dinucleotide phosphate - reduced + trans-octadec-2-enoyl-coa ⇌ nicotinamide adenine dinucleotide phosphate + stearoyl-coa (n-c18:0coa) | endoplasmic reticulum | - | G_100761652 or G_100767329 | -
FAE200: fatty-acyl-CoA elongase (n-C20:0CoA) | proton + stearoyl-coa (n-c18:0coa) + malonyl-coa → co2 + coenzyme a + 3-oxoicosanoyl-coa | endoplasmic reticulum | - | G_100754940 or G_100774317 | -
HSD200: Hydroxysteroid 17-Beta Dehydrogenase 2 (n-C20:0CoA) | proton + nicotinamide adenine dinucleotide phosphate - reduced + 3-oxoicosanoyl-coa ⇌ nicotinamide adenine dinucleotide phosphate + 3-hydroxyeicosanoyl-coa (4-) | endoplasmic reticulum | - | G_100751291 | -
HACD200: Hydroxy-Acyl-CoA Dehydrogenase (n-C20:0CoA) | 3-hydroxyeicosanoyl-coa (4-) ⇌ h2o + trans-2-icosenoyl-CoA(4-) | endoplasmic reticulum | - | G_100752449 or G_100765668 or G_100772448 or G_100774830 | -
HMR_1049: Glutathione Peroxidase | 12(S)-HPETE ⇌ (5z,9e,14z)-(8xi,11r,12s)-11,12-epoxy-8-hydroxyicosa-5,9,14-trienoate | endoplasmic reticulum | - | G_100756109 or G_100754867 or G_100775000 or G_100765235 or G_100751356 or G_100766519 or G_100764638 or G_100766810 or G_100771188 | -
HMR_0342: Palmitoyl Coenzyme A Hydrolase | h2o + hexacosanoyl coa n c260coa c47h82n7o17p3s → proton + coenzyme a + Hexacosanoic acid | cytosol | - | G_100753222 or G_100753824 or G_100755154 or G_100756252 or G_100756541 or G_100769525 or G_100769809 or G_100772859 or G_100773433 or G_118238884 | -
HMR_2286: BiGGRxn48 | proton + o2 + nicotinamide adenine dinucleotide phosphate - reduced + palmitoyl-coa (n-c16:0coa) ⇌ 2 h2o + nicotinamide adenine dinucleotide phosphate + hexadec-2-enoyl-CoA | cytosol | - | G_100751184 or G_100768175 | -
HMR_0230: acyl-CoA thioesterase (C16:1) | h2o + hexadec-2-enoyl-CoA → proton + coenzyme a + hexadecenoate (n-c16:1) | cytosol | - | G_100755154 or G_100752371 or G_100758652 or G_100773433 | -
HMR_2582: Prostaglandin-Endoperoxide Synthase | proton + nadph(-4) + 2 o2 + 5,8,11,14,17-eicosapentenoic acid → h2o + nadp(-3) + pgh3 | nucleus | - | G_100751220 or G_100770867 or G_100770447 | -
HMR_2605: Carnitine O-Palmitoyltransferase | coenzyme a + tridecanoylcarnitine ⇌ l-carnitine + tridecanoyl coenzyme a | cytosol | - | G_100762166 or G_100767138 or G_100770034 | -
HMR_2930: Carnitine O-Palmitoyltransferase | l-carnitine + tetracosahexaenoyl coenzyme a ⇌ coenzyme a + 6z,9z,12z,15z,18z,21z-tetracosahexaenoylcarnitine | cytosol | - | G_100762166 or G_100767138 or G_100770034 | -
HMR_2614: Carnitine O-Palmitoyltransferase | l-carnitine + cis-7-tetradecenoyl-CoA ⇌ coenzyme a + tetradecenoylcarnitine(7) | cytosol | - | G_100762166 or G_100767138 or G_100770034 | -
HMR_2660: Carnitine O-Palmitoyltransferase | coenzyme a + Vaccenyl carnitine ⇌ l-carnitine + cis-vaccenoyl CoA | cytosol | - | G_100762166 or G_100767138 or G_100770034 | -
HMR_2877: Carnitine O-Palmitoyltransferase | l-carnitine + all-cis-12,15,18,21-tetracosatetraenoyl-coa ⇌ coenzyme a + 12z,15z,18z,21z-tetracosatetraenoylcarnitine | cytosol | - | G_100762166 or G_100767138 or G_100770034 | -
ACOATE1811: acyl-coenzyme A thioesterase (n-C18:1CoA) | h2o + cis-vaccenoyl CoA → proton + coenzyme a + vaccenic acid | cytosol | - | G_100755154 or G_100752371 or G_100758652 or G_100752768 or G_100769809 | -
HMR_3118: acetyl-CoA C-acyltransferase (n-C18:0) | coenzyme a + 3-oxooctadecanoyl-coa(4-) → acetyl-coa + palmitoyl-coa (n-c16:0coa) | mitochondrion | - | G_100765829 or G_100758239 | -
HMR_3121: Palmitoyl Coenzyme A:Oxygen 2-Oxidoreductase | flavin adenine dinucleotide oxidized + palmitoyl-coa (n-c16:0coa) → flavin adenine dinucleotide reduced + trans-hexadec-2-enoyl-coa | mitochondrion | - | G_100763159 or G_100759026 or G_100767527 or G_100770943 | -
3HAD160m: 3-hydroxyacyl-CoA dehydratase (n-C16:0) | h2o + trans-hexadec-2-enoyl-coa ⇌ (s)-3-hydroxyhexadecanoyl-coa | mitochondrion | - | G_100757947 | -
3HDH160m: 3-hydroxyacyl-CoA dehydrogenase (n-C16:0) | nicotinamide adenine dinucleotide + (s)-3-hydroxyhexadecanoyl-coa → proton + nicotinamide adenine dinucleotide - reduced + 3-oxohexadecanoyl-coa | mitochondrion | - | G_100757689 or G_100757947 or G_100761491 | -
r0653: myristoyl-CoA:acetylCoA C-myristoyltransferase Fatty acid elongation in mitochondria / Fatty acid metabolism EC:2.3.1.16 | coenzyme a + 3-oxohexadecanoyl-coa → acetyl-coa + tetradecanoyl-coa (n-c14:0coa) | mitochondrion | - | G_100758239 or G_100757558 | -
ACOAD140m: acyl-CoA dehydrogenase (n-C14:0) | flavin adenine dinucleotide oxidized + tetradecanoyl-coa (n-c14:0coa) → flavin adenine dinucleotide reduced + (2e)-tetradecenoyl coenzyme a | mitochondrion | - | G_100763159 or G_100759026 or G_100767527 or G_100770943 | -
3HAD140m: 3-hydroxyacyl-CoA dehydratase (n-C14:0) | h2o + (2e)-tetradecenoyl coenzyme a ⇌ (s)-3-hydroxytetradecanoyl-coa | mitochondrion | - | G_100757947 or G_100754654 or G_100754698 | -
r0718: 3-hydroxyacyl-CoA dehydrogenase (n-C14:0) | nicotinamide adenine dinucleotide + (s)-3-hydroxytetradecanoyl-coa → proton + nicotinamide adenine dinucleotide - reduced + 3-oxotetradecanoyl-coa | mitochondrion | - | G_100757947 or G_100754698 or G_100761491 or G_100757689 or G_100758239 | -
r0639: acetyl-CoA C-acyltransferase (n-C14:0) | coenzyme a + 3-oxotetradecanoyl-coa → acetyl-coa + dodecanoyl-coa (n-c12:0coa) | mitochondrion | - | G_100765829 or G_100758239 or G_100757558 | -
HMR_3135: acyl-CoA dehydrogenase (n-C12:0) | flavin adenine dinucleotide oxidized + dodecanoyl-coa (n-c12:0coa) → flavin adenine dinucleotide reduced + trans-dodec-2-enoyl-coa | mitochondrion | - | G_100763159 or G_100759026 or G_100767527 | -
3HAD120m: 3-hydroxyacyl-CoA dehydratase (n-C12:0) | h2o + trans-dodec-2-enoyl-coa ⇌ (s)-3-hydroxydodecanoyl-coa | mitochondrion | - | G_100757947 | -
r0722: 3-hydroxyacyl-CoA dehydrogenase (n-C12:0) | nicotinamide adenine dinucleotide + (s)-3-hydroxydodecanoyl-coa → proton + nicotinamide adenine dinucleotide - reduced + 3-oxododecanoyl-coa | mitochondrion | - | G_100757947 or G_100754698 or G_100761491 or G_100757689 or G_100758239 | -
ACACT120m: acetyl-CoA C-acyltransferase (n-C12:0) | coenzyme a + 3-oxododecanoyl-coa → acetyl-coa + decanoyl-coa (n-c10:0coa) | mitochondrion | - | G_100765829 or G_100758239 | -
ACOATE100m: mitochondrial acyl-CoA thioesterase (C10:0) | h2o + decanoyl-coa (n-c10:0coa) → coenzyme a + proton + decanoate (n-c10:0) | mitochondrion | - | G_100755154 or G_100769809 or G_100758652 | -
FACOAL100im: fatty-acid--CoA ligase (n-C10:0), mitochondrial | coenzyme a + atp c10h12n5o13p3 + decanoate (n-c10:0) → amp c10h12n5o7p + diphosphate + decanoyl-coa (n-c10:0coa) | mitochondrion | - | G_100767739 or G_100755056 or G_100751305 or G_100767354 or G_100755162 | -
HMR_3142: acyl-CoA dehydrogenase (n-C10:0) | flavin adenine dinucleotide oxidized + decanoyl-coa (n-c10:0coa) → flavin adenine dinucleotide reduced + trans-dec-2-enoyl-coa | mitochondrion | - | G_100763159 or G_100759026 or G_100767527 | -
r0638: trans-Dodec-2-enoyl-CoA reductase Fatty acid elongation in mitochondria EC:1.3.1.38 | nicotinamide adenine dinucleotide phosphate + dodecanoyl-coa (n-c12:0coa) ⇌ proton + nicotinamide adenine dinucleotide phosphate - reduced + trans-dodec-2-enoyl-coa | mitochondrion | - | G_100757202 or G_100767445 | -
r0309: Trans-Hexadec-2-Enoyl Coenzyme A Reductase | nicotinamide adenine dinucleotide phosphate + palmitoyl-coa (n-c16:0coa) ⇌ proton + nicotinamide adenine dinucleotide phosphate - reduced + trans-hexadec-2-enoyl-coa | mitochondrion | - | G_100757202 or G_100767445 | -
r0716: (S)-3-Hydroxyhexadecanoyl-CoA hydro-lyase Fatty acid elongation in mitochondria / Fatty acid metabolism EC:4.2.1.17 | h2o + trans-hexadec-2-enoyl-coa → 3-hydroxyhexadecanoylcoa | mitochondrion | - | G_100757947 and G_100754698 and G_100754654 | -
HMR_3356: Acyl Coenzyme A Oxidase | o2 + 13z-eicosenoyl coenzyme a → hydrogen peroxide + trans,cis-2,13-eicosadienoyl coenzyme a | peroxisome | - | G_100767060 or G_100689199 | -
HMR_3357: Enoyl Coenzyme A Hydratase | h2o + trans,cis-2,13-eicosadienoyl coenzyme a → 3(s)-hydroxy-13-cis-eicosenoyl coenzyme a | peroxisome | - | G_100754698 | -
HMR_3358: 3-Hydroxyacyl Coenzyme A Dehydrogenase | nicotinamide adenine dinucleotide + 3(s)-hydroxy-13-cis-eicosenoyl coenzyme a → proton + nicotinamide adenine dinucleotide - reduced + (13Z)-3-oxoicosenoyl-CoA(4-) | peroxisome | - | G_103161104 or G_100754698 | -
HMR_3359: Acetyl Coenzyme A C-Acyltransferase | coenzyme a + (13Z)-3-oxoicosenoyl-CoA(4-) → acetyl-coa + cis-vaccenoyl CoA | peroxisome | - | G_100754813 | -
RE0583C: RE0583 | proton + nicotinamide adenine dinucleotide phosphate - reduced + trans-octadec-2-enoyl-coa ⇌ nicotinamide adenine dinucleotide phosphate + stearoyl-coa (n-c18:0coa) | cytosol | - | - | -
HMR_2294: Stearoyl Coenzyme A 9-Desaturase | proton + o2 + nicotinamide adenine dinucleotide phosphate - reduced + stearoyl-coa (n-c18:0coa) → 2 h2o + nicotinamide adenine dinucleotide phosphate + octadecenoyl-coa (n-c18:1coa) | cytosol | - | G_100772984 | -
RE3245C: RE3245 | h2o + octadecenoyl-coa (n-c18:1coa) → proton + coenzyme a + octadecenoate (n-c18:1) | cytosol | - | - | -
RE0344C: acyl-CoA thioesterase (C18:0) | h2o + stearoyl-coa (n-c18:0coa) → proton + coenzyme a + octadecanoate (n-c18:0) | cytosol | - | G_100755154 or G_100752371 or G_100758652 or G_100773433 | -
r0511: Steroyl Coenzyme A, Hydrogen-Donor:Oxygen Oxidoreductase Polyunsaturated Fatty Acid Biosynthesis | 2 proton + o2 + stearoyl-coa (n-c18:0coa) + 2 ferrocytochrome b5 → 2 h2o + octadecenoyl-coa (n-c18:1coa) + 2 ferricytochrome b5 | cytosol | - | G_100750890 or G_100768175 | -
r0023: NADH:Ferricytochrome-B5 Oxidoreductase | nicotinamide adenine dinucleotide - reduced + 2 ferricytochrome b5 → proton + nicotinamide adenine dinucleotide + 2 ferrocytochrome b5 | cytosol | - | G_100773531 or G_100752211 or G_100765093 | -
r0510: Steroyl Coenzyme A, Hydrogen-Donor:Oxygen Oxidoreductase Polyunsaturated Fatty Acid Biosynthesis | 2 proton + o2 + palmitoyl-coa (n-c16:0coa) + 2 ferrocytochrome b5 → 2 h2o + hexadec-2-enoyl-CoA + 2 ferricytochrome b5 | cytosol | - | G_100750890 or G_100768175 | -
RE3145X: Acyl Coenzyme A Oxidase | o2 + tetracosahexaenoyl coenzyme a → hydrogen peroxide + trans-2-all-cis-6,9,12,15,18,21-tetracosaheptaenoyl coenzyme a | peroxisome | - | G_100767060 or G_100689199 | -
RE3161R | proton + linoleic coenzyme a + malonyl-coa → co2 + coenzyme a + 3-oxoeicosa-cis,cis-11,14-dienoyl coenzyme a | endoplasmic reticulum | - | G_100767465 or G_100764278 or G_100774317 or G_100774858 or G_100753555 or G_100763438 or G_100754940 | -
RE3162R | proton + nicotinamide adenine dinucleotide phosphate - reduced + 3-oxoeicosa-cis,cis-11,14-dienoyl coenzyme a ⇌ nicotinamide adenine dinucleotide phosphate + (3s)-hydroxy-eicosa-cis,cis-11,14-dienoyl coenzyme a | endoplasmic reticulum | - | G_100761652 | -
RE3163R | (3s)-hydroxy-eicosa-cis,cis-11,14-dienoyl coenzyme a ⇌ h2o + trans,cis,cis-2,11,14-eicosatrienoyl coenzyme a | endoplasmic reticulum | - | G_100754698 | -
RE3164R | proton + nicotinamide adenine dinucleotide phosphate - reduced + trans,cis,cis-2,11,14-eicosatrienoyl coenzyme a ⇌ nicotinamide adenine dinucleotide phosphate + (11z,14z)-icosadienoyl coenzyme a | endoplasmic reticulum | - | G_100761652 | -
r0712: Dodecanoyl-[Acyl-Carrier Protein]: Malonyl Coenzyme A C-Acyltransferase (Decarboxylating, Oxoacyl- And Enoyl-Reducing And Thioester-Hydrolysing) Fatty Acid Biosynthesis | nicotinamide adenine dinucleotide phosphate + dodecanoyl-acp (n-c12:0acp) → proton + nicotinamide adenine dinucleotide phosphate - reduced + trans-dodec-2-enoyl-[acyl-carrier protein] | cytosol | - | G_100689207 | -
r0726: 3-hydroxyacyl-CoA dehydrogenase (n-C10:0) | nicotinamide adenine dinucleotide + (s)-3-hydroxydecanoyl-coa → proton + nicotinamide adenine dinucleotide - reduced + 3-oxodecanoyl-coa | mitochondrion | - | G_100757947 or G_100754698 or G_100761491 or G_100757689 or G_100758239 | -
ACACT100m: acetyl-CoA C-acyltransferase (n-C10:0) | coenzyme a + 3-oxodecanoyl-coa → acetyl-coa + octanoyl-coa (n-c8:0coa) | mitochondrion | - | G_100765829 or G_100758239 or G_100757558 | -
ACOATE80m: mitochondrial acyl-CoA thioesterase (C8:0) | h2o + octanoyl-coa (n-c8:0coa) → coenzyme a + proton + octanoate (n-c8:0) | mitochondrion | - | G_100755154 or G_100769809 or G_100758652 | -
FACOAL80im: fatty-acid--CoA ligase (n-C8:0), mitochondrial | coenzyme a + atp c10h12n5o13p3 + octanoate (n-c8:0) → amp c10h12n5o7p + diphosphate + octanoyl-coa (n-c8:0coa) | mitochondrion | - | G_100767739 or G_100767354 or G_100751305 or G_100768417 | -
r0763: Hexanoyl-[Acyl-Carrier Protein]:Oxoacyl- And Enoyl-Reducing And Thioester-Hydrolysing) Fatty Acid Biosynthesis | nicotinamide adenine dinucleotide phosphate + hexanoyl-acp (n-c6:0acp) → proton + nicotinamide adenine dinucleotide phosphate - reduced + trans-hex-2-enoyl-[acyl-carrier protein] | cytosol | - | G_100689207 | -
r0765: Octanoyl-[Acyl-Carrier Protein]:Malonyl Coenzyme A C-Acyltransferase (Decarboxylating, Oxoacyl- And Enoyl-Reducing And Thioester-Hydrolysing) Fatty Acid Biosynthesis | nicotinamide adenine dinucleotide phosphate + octanoyl-acp → proton + nicotinamide adenine dinucleotide phosphate - reduced + trans-Oct-2-enoyl-[acyl-carrier protein] | cytosol | - | G_100689207 | -
r0767: Decanoyl-[Acyl-Carrier Protein]:Malonyl Coenzyme A C-Acyltransferase (Decarboxylating, Oxoacyl- And Enoyl-Reducing And Thioester-Hydrolysing) Fatty Acid Biosynthesis | nicotinamide adenine dinucleotide phosphate + decanoyl-acp → proton + nicotinamide adenine dinucleotide phosphate - reduced + trans-dec-2-enoyl-[acyl-carrier protein] | cytosol | - | G_100689207 | -
r0771: Tetradecanoyl-[Acyl-Carrier Protein]:Malonyl Coenzyme A C-Acyltransferase (Decarboxylating, Oxoacyl- And Enoyl-Reducing And Thioester-Hydrolysing) Fatty Acid Biosynthesis | nicotinamide adenine dinucleotide phosphate + myristoyl-acp (n-c14:0acp) → proton + nicotinamide adenine dinucleotide phosphate - reduced + trans-tetradec-2-enoyl-[acyl-carrier protein] | cytosol | - | G_100689207 | -
r0773: Hexadecanoyl-[Acyl-Carrier Protein:Malonyl Coenzyme A C-Acyltransferase (Decarboxylating, Oxoacyl- And Enoyl-Reducing And Thioester-Hydrolysing) Fatty Acid Biosynthesis | nicotinamide adenine dinucleotide phosphate + palmitoyl-acp (n-c16:0acp) → proton + nicotinamide adenine dinucleotide phosphate - reduced + trans-hexadec-2-enoyl-[acyl-carrier protein] | cytosol | - | G_100689207 | -
r1443: acyl-CoA oxidase (n-C12:0) | o2 + dodecanoyl-coa (n-c12:0coa) → hydrogen peroxide + trans-dodec-2-enoyl-coa | peroxisome | - | G_100767060 or G_100689199 | -
DDCI121n3p: Dodecenoyl-CoA isomerase (n-3,C12:1) | trans-dodec-2-enoyl-coa ⇌ 3Z-dodecenoyl-CoA | peroxisome | - | G_100763456 or G_100754698 | -
r0661: 3-hydroxyacyl-CoA dehydratase (n-C12:0) | h2o + trans-dodec-2-enoyl-coa ⇌ (s)-3-hydroxydodecanoyl-coa | peroxisome | - | G_100754698 | -
r0723: 3-hydroxyacyl-CoA dehydrogenase (n-C12:0) | nicotinamide adenine dinucleotide + (s)-3-hydroxydodecanoyl-coa → proton + nicotinamide adenine dinucleotide - reduced + 3-oxododecanoyl-coa | peroxisome | - | G_103161104 or G_100754698 | -
r1445: acyl-CoA oxidase (n-C10:0) | o2 + decanoyl-coa (n-c10:0coa) → hydrogen peroxide + trans-dec-2-enoyl-coa | peroxisome | - | G_100767060 or G_100689199 | -
DDCI101n6p: Dodecenoyl-CoA isomerase (n-6,C10:1) | trans-dec-2-enoyl-coa ⇌ trans-3-decenoyl-CoA | peroxisome | - | G_100763456 or G_100754698 | -
r0729: 3-hydroxyacyl-CoA dehydratase (n-C10:0) | h2o + trans-dec-2-enoyl-coa ⇌ (s)-3-hydroxydecanoyl-coa | peroxisome | - | G_100754698 | -
r0727: (S)-Hydroxydecanoyl-CoA:NAD+ oxidoreductase Fatty acid elongation in mitochondria / Fatty acid metabolism EC:1.1.1.211 EC:1.1.1.35 | nicotinamide adenine dinucleotide + (s)-3-hydroxydecanoyl-coa → proton + nicotinamide adenine dinucleotide - reduced + 3-oxodecanoyl-coa | peroxisome | - | G_100754698 | -
TECR201: Trans-2,3-Enoyl-CoA Reductase (n-C20:1CoA) | proton + nicotinamide adenine dinucleotide phosphate - reduced + trans,cis-2,11-eicosadienoyl-coa ⇌ nicotinamide adenine dinucleotide phosphate + cis-13-eicosenoyl-coa | endoplasmic reticulum | - | G_100761652 or G_100767329 | -
FAE221: fatty-acyl-CoA elongase (n-C22:1CoA) | proton + malonyl-coa + cis-13-eicosenoyl-coa → co2 + coenzyme a + 3-oxo-13cis-docosenoyl-coa | endoplasmic reticulum | - | G_100767465 or G_100754940 or G_100753555 or G_100774858 or G_100774317 or G_100764278 or G_100763438 | -
TECR244: Trans-2,3-Enoyl-CoA Reductase (n-C24:4CoA) | proton + nicotinamide adenine dinucleotide phosphate - reduced + 2-trans-9,12,15,18-all-cis-tetracosapentaenoyl-coa ⇌ nicotinamide adenine dinucleotide phosphate + tetracosatetraenoyl coenzyme a | endoplasmic reticulum | - | G_100761652 or G_100767329 | -
HMR_1232: Carbonyl Reductase (NADPH) | proton + nicotinamide adenine dinucleotide phosphate - reduced + 10,11-dihydro-12-oxo-ltb4 → nicotinamide adenine dinucleotide phosphate + 10,11-dihydro-leukotriene b4 | mitochondrion | - | G_100689021 | -
HMR_1264: Long-Chain-Fatty-Acid Coenzyme A Ligase | coenzyme a + atp c10h12n5o13p3 + 10,11-dihydro-leukotriene b4 ⇌ amp c10h12n5o7p + diphosphate + 10,11-dihydro-ltb4-coa | mitochondrion | - | G_100760496 or G_100754767 or G_100752583 or G_100773126 or G_100754190 or G_100751492 or G_100762894 or G_100773264 | -
HMR_1233: Carbonyl Reductase (NADPH) | proton + nicotinamide adenine dinucleotide phosphate - reduced + 10,11-dihydro-12-oxo-ltb4 → nicotinamide adenine dinucleotide phosphate + 10,11-dihydro-leukotriene b4 | peroxisome | - | G_100689021 | -
HMR_1266: Long-Chain-Fatty-Acid Coenzyme A Ligase | coenzyme a + atp c10h12n5o13p3 + 10,11-dihydro-leukotriene b4 ⇌ diphosphate + amp c10h12n5o7p + 10,11-dihydro-ltb4-coa | peroxisome | - | G_100760496 or G_100754767 or G_100752583 or G_100773126 or G_100754190 or G_100751492 or G_100762894 or G_100773264 | -
UAG2EMAi: UDP-N-acetyl-D-glucosamine 2-epimerase (Hydrolysis) | h2o + udp-n-acetyl-d-glucosamine → proton + udp c9h11n2o12p2 + n-acetyl-d-mannosamine | cytosol | - | G_100689450 | -
r0208: GTP:alpha-D-mannose-1-phosphate guanylyltransferase Fructose and mannose metabolism EC:2.7.7.13 | proton + gtp c10h12n5o14p3 + d-mannose 1-phosphate → diphosphate + gdp-d-mannose | cytosol | - | G_100765276 or G_100760573 | -
GAUGE-R06127: GDP-Man:Man3GlcNAc2-PP-dolichol alpha-1,2-mannosyltransferase (EC 2.4.1.131) | 2 gdp-d-mannose + (glcnac)2 (man)3 (pp-dol)1 ⇌ 2 proton + 2 gdp c10h12n5o11p2 + (glcnac)2 (man)4 (pp-dol)1 | cytosol | - | G_100765573 or G_100771009 | -
GAUGE-R06128 | gdp-d-mannose + (glcnac)2 (man)4 (pp-dol)1 ⇌ gdp c10h12n5o11p2 + (alpha-d-mannosyl)4-beta-d-mannosyl-diacetylchitobiosyldiphosphodolichol | cytosol | - | - | -
GAUGE-R06238 | gdp-d-mannose + alpha-d-mannosyl-beta-d-mannosyl-diacylchitobiosyldiphosphodolichol ⇌ gdp c10h12n5o11p2 + (glcnac)2 (man)3 (pp-dol)1 | cytosol | - | G_100768412 | -
GapFill-R01557 | maltose c12h22o11 ⇌ trehalose | cytosol | - | - | -
HMR_9727: Glycogen (Starch) Synthase | udpglucose → udp c9h11n2o12p2 + glycogen | cytosol | - | G_100769788 and G_100765700 | -
BiGGRxn11 | amp c10h12n5o7p + inorganic triphosphate ⇌ diphosphate + adp c10h12n5o10p2 | cytosol | - | G_107977577 | -
BiGGRxn81 | nicotinamide adenine dinucleotide + dgtp c10h12n5o13p3 ⇌ proton + nicotinamide adenine dinucleotide phosphate + dgdp c10h12n5o10p2 | cytosol | - | G_100773611 | -
GuanCyc: EC 4.6.1.2 guanylate cyclase | gtp c10h12n5o14p3 ⇌ diphosphate + 3',5'-cyclic gmp | nucleus | - | G_100755503 or G_100760728 or (G_100768699 and G_100772822) or G_100752423 or G_100772356 | -
PDE4n: 3',5'-cyclic-nucleotide phosphodiesterase, Nucleus | h2o + 3',5'-cyclic gmp → proton + gmp c10h12n5o8p | nucleus | - | G_100765436 | -
r0472: 2-Deoxyadenosine 5-Diphosphate:Oxidized-Thioredoxin 2-Oxidoreductase | h2o + oxidized thioredoxin + dgtp c10h12n5o13p3 ⇌ reduced thioredoxin + gtp c10h12n5o14p3 | cytosol | - | G_100768429 and G_100761591 and G_100752542 | -
r0475: 2-Deoxyadenosine 5-Diphosphate:Oxidized-Thioredoxin 2-Oxidoreductase | h2o + oxidized thioredoxin + dutp c9h11n2o14p3 ⇌ reduced thioredoxin + Uridine 5'-triphosphate | cytosol | - | G_100768429 and G_100761591 and G_100752542 | -
RNAsyn: RNA synthesis | 0.104535 atp c10h12n5o13p3 + 0.102935 gtp c10h12n5o14p3 + 0.097355 ctp c9h12n3o14p3 + 0.085376 Uridine 5'-triphosphate → 0.3902 diphosphate + rna (biomass) | cytosol | - | G_100766101 and G_100759724 and G_100755901 and G_100764912 and G_100767957 and G_100760982 and G_100754513 and G_100762430 and G_100754156 and G_100765460 and G_100759832 and G_100767472 and G_100760680 and G_100769834 and G_100755742 and G_100766844 and G_100751282 and G_100755604 and G_100762645 and G_100753811 and G_100769706 and G_100760805 and G_100754072 and G_100767520 and G_100758205 and G_100754830 and G_100752999 and G_100757843 and G_100760363 and G_100762946 and G_100753139 and G_100767495 and G_100755521 and G_100756173 and G_100689016 and G_100766803 and G_100759490 | -